Arginine and proline metabolism in Clostridium bolteae ATCC BAA-613
Subsystem of AGORA 1.03 Clostridium bolteae ATCC BAA-613, a genome-scale metabolic model of Clostridium bolteae ATCC BAA-613. It holds 21 reactions and 45 genes.

reaction | equation | compartment | EC | gene rule | PMID
ACOTA: acetylornithine transaminase | N(2)-acetyl-L-ornithine + 2-Oxoglutarate ⇌ 2-acetamido-5-oxopentanoate + L-glutamate(1-) | cytosol | 2.6.1.11 | 411902.9.peg.1240 | -
GLU5K: glutamate 5-kinase | ATP + L-glutamate(1-) → ADP + L-Glutamate 5-phosphate | cytosol | 2.7.2.11 | 411902.9.peg.3536 | -
G5SDr: Glutamate-5-semialdehyde dehydrogenase, reversible | L-Glutamate 5-phosphate + H+ + NADPH ⇌ L-Glutamate 5-semialdehyde + NADP+ + phosphate | cytosol | - | 411902.9.peg.3534 | -
ORNTAC: ornithine transacetylase | N(2)-acetyl-L-ornithine + L-glutamate(1-) ⇌ N-acetyl-L-glutamate(2-) + Ornithine | cytosol | 2.3.1.35 | 411902.9.peg.1202 or 411902.9.peg.1238 or 411902.9.peg.2302 or 411902.9.peg.2738 or 411902.9.peg.3130 or 411902.9.peg.3266 or 411902.9.peg.5144 or 411902.9.peg.5148 or 411902.9.peg.65 or 411902.9.peg.777 or 411902.9.peg.890 | -
ACGK: acetylglutamate kinase | N-acetyl-L-glutamate(2-) + ATP → N-acetyl-L-gamma-glutamyl phosphate(3-) + ADP | cytosol | 2.7.2.8 | 411902.9.peg.1239 | -
ALPHNH: allophanate hydrolase | Allophanate + H2O + 3 H+ → 2 CO2 + 2 Ammonium | cytosol | 3.5.1.54 | 411902.9.peg.2351 | -
AMID: amidase | 4-Guanidinobutanamide + H2O → 4-Guanidinobutanoate + Ammonium | cytosol | 3.5.1.4 | 411902.9.peg.5253 | -
AMID2: amidase | H2O + 2-Phenylacetamide → Ammonium + phenylacetate | cytosol | 3.5.1.11, 3.5.1.4 | 411902.9.peg.5253 | -
AMID4: amidase | Acetamide + H2O → acetate + Ammonium | cytosol | 3.5.1.4 | 411902.9.peg.5253 | -
AMID5: amidase | Acrylamide + H2O → acrylate + Ammonium | cytosol | 3.5.1.4 | 411902.9.peg.5253 | -
ARGDC: arginine decarboxylase | L-argininium(1+) + H+ → agmatinium(2+) + CO2 | cytosol | 4.1.1.19 | 411902.9.peg.1733 | -
AGMT: agmatinase | agmatinium(2+) + H2O → Putrescine + Urea | cytosol | 3.5.3.11 | 411902.9.peg.5839 | -
CBMK: Carbamate kinase | ATP + CO2 + Ammonium → ADP + Carbamoyl phosphate + 2 H+ | cytosol | - | 411902.9.peg.2491 or 411902.9.peg.2741 or 411902.9.peg.3996 | -
ACOCT: N-acetylornithine carbamoyltransferase | N(2)-acetyl-L-ornithine + Carbamoyl phosphate → N-Acetyl-L-citrulline + phosphate | cytosol | - | 411902.9.peg.2740 or 411902.9.peg.5063 | -
EHGLAT: L-Erythro-4-Hydroxyglutamate:2-Oxoglutarate Aminotransferase | 2-Oxoglutarate + erythro-4-hydroxy-L-glutamate(1-) → 4-hydroxy-2-oxoglutarate(2-) + L-glutamate(1-) | cytosol | 2.6.1.23 | (411902.9.peg.1016 and 411902.9.peg.1017 and 411902.9.peg.2418) or 411902.9.peg.1560 or 411902.9.peg.1585 or (411902.9.peg.2355 and 411902.9.peg.653) or 411902.9.peg.4521 or 411902.9.peg.5391 | -
DDPGA: 2-dehydro-3-deoxy-phosphogluconate aldolase | 4-hydroxy-2-oxoglutarate(2-) ⇌ glyoxylate + pyruvate | cytosol | 4.1.3.16, 4.1.3.42 | 411902.9.peg.1180 or 411902.9.peg.1180 or 411902.9.peg.1514 or 411902.9.peg.1514 or 411902.9.peg.1805 or 411902.9.peg.1805 or 411902.9.peg.4253 or 411902.9.peg.4253 or 411902.9.peg.494 or 411902.9.peg.494 | -
MTAN: methylthioadenosine nucleosidase | 5-Methylthioadenosine + H2O → 5-Methylthio-D-ribose + Adenine | cytosol | 3.2.2.16, 3.2.2.9 | 411902.9.peg.2615 or 411902.9.peg.2886 or 411902.9.peg.900 | -
MTRK: 5-methylthioribose kinase | 5-Methylthio-D-ribose + ATP → 5-Methylthio-5-deoxy-D-ribose 1-phosphate + ADP + H+ | cytosol | 2.7.1.100 | 411902.9.peg.977 | -
MTRI: 5-Methylthioribose-1-Phosphate Isomerase | 5-Methylthio-5-deoxy-D-ribose 1-phosphate ⇌ 5-Methylthio-5-deoxy-D-ribulose 1-phosphate | cytosol | 5.3.1.23 | 411902.9.peg.976 | -
P5CRyr: L-ProlineNADP+ 5-oxidoreductase | NADP+ + L-proline ⇌ 1-Pyrroline-5-carboxylate + 2 H+ + NADPH | cytosol | - | 411902.9.peg.562 or 411902.9.peg.5823 | -
PRO1x: L-ProlineNAD+ 5-Oxidoreductase | NAD+ + L-proline → 1-Pyrroline-5-carboxylate + 2 H+ + NADH | cytosol | 1.5.1.2, 1.5.99.8 | 411902.9.peg.562 or 411902.9.peg.5823 | -

Genes: 411902.9.peg.1239, 411902.9.peg.2740, 411902.9.peg.5063, 411902.9.peg.1240, 411902.9.peg.5839, 411902.9.peg.2351, 411902.9.peg.5253, 411902.9.peg.1733, 411902.9.peg.2491, 411902.9.peg.2741, 411902.9.peg.3996, 411902.9.peg.1180, 411902.9.peg.1514, 411902.9.peg.1805, 411902.9.peg.4253, 411902.9.peg.494, 411902.9.peg.1016, 411902.9.peg.1017, 411902.9.peg.2418, 411902.9.peg.1560, 411902.9.peg.1585, 411902.9.peg.2355, 411902.9.peg.653, 411902.9.peg.4521, 411902.9.peg.5391, 411902.9.peg.3534, 411902.9.peg.3536, 411902.9.peg.2615, 411902.9.peg.2886, 411902.9.peg.900, 411902.9.peg.976, 411902.9.peg.977, 411902.9.peg.1202, 411902.9.peg.1238, 411902.9.peg.2302, 411902.9.peg.2738, 411902.9.peg.3130, 411902.9.peg.3266, 411902.9.peg.5144, 411902.9.peg.5148, 411902.9.peg.65, 411902.9.peg.777, 411902.9.peg.890, 411902.9.peg.562, 411902.9.peg.5823